A KEGG organism pathway
Organism: Rhodopseudomonas palustris CGA009 (Prokaryotes > Bacteria > Alphaproteobacteria > Rhodopseudomonas) (part 9 of 9)
Genes are placed on KEGG's reference pathway by orthology. The organism may not use every step.

[Further reactions]
Acyl-[acyl-carrier protein] <=> trans-2,3-Dehydroacyl-[acyl-carrier protein]. Acyl-[acyl-carrier protein] + NADP+ <=> trans-2,3-Dehydroacyl-[acyl-carrier protein] + NADPH + H+ (R01404, EC 1.3.1.10). Catalysed by enoyl-[acyl-carrier protein] reductase I: fabI.
D-Xylonate <=> 2-Dehydro-3-deoxy-D-xylonate. D-Xylonate <=> 2-Dehydro-3-deoxy-D-xylonate + H2O (R02429, EC 4.2.1.82). Catalysed by xylonate dehydratase: TX73_017970.
Cob(I)alamin <=> Cobamide coenzyme. ATP + Cob(I)alamin <=> Triphosphate + Cobamide coenzyme (R01492, EC 2.5.1.17). Catalysed by cob(I)alamin adenosyltransferase: cobO, TX73_024685.
Deoxycytidine <=> dCMP. dCMP + H2O <=> Deoxycytidine + Orthophosphate (R01664, EC 3.1.3.5, 3.1.3.89). Catalysed by 5'-nucleotidase: TX73_004920; 5'/3'-nucleotidase: surE; 5'-nucleotidase: TX73_005475.
Pyridoxal <=> Pyridoxamine. Pyridoxamine + H2O + Oxygen <=> Pyridoxal + Ammonia + Hydrogen peroxide (R01710, EC 1.4.3.5). Catalysed by pyridoxamine 5'-phosphate oxidase: pdxH.
Pyridoxal <=> Pyridoxine. Pyridoxine + Oxygen <=> Pyridoxal + Hydrogen peroxide (R01711, EC 1.4.3.5). Catalysed by pyridoxamine 5'-phosphate oxidase: pdxH.
(R)-S-Lactoylglutathione <=> (R)-Lactate. (R)-S-Lactoylglutathione + H2O <=> Glutathione + (R)-Lactate (R01736, EC 3.1.2.6). Catalysed by hydroxyacylglutathione hydrolase: TX73_002945, gloB (TX73_003155).
O-Acetyl-L-homoserine <=> L-Homoserine. Acetyl-CoA + L-Homoserine <=> CoA + O-Acetyl-L-homoserine (R01776, EC 2.3.1.31). Catalysed by homoserine O-acetyltransferase/O-succinyltransferase: TX73_023025; homoserine O-succinyltransferase/O-acetyltransferase: TX73_023840.
O-Acetyl-L-homoserine <=> L-Homocysteine. O-Acetyl-L-homoserine + Thiosulfate + Thioredoxin + H+ <=> L-Homocysteine + Sulfite + Thioredoxin disulfide + Acetate (R02026). Catalysed by O-acetylhomoserine (thiol)-lyase: TX73_008060, TX73_012145, TX73_012150, TX73_012210, TX73_014315, TX73_022025, TX73_023845.
Imidazole-4-acetaldehyde <=> Imidazole-4-acetate. Imidazole-4-acetaldehyde + NAD+ + H2O <=> Imidazole-4-acetate + NADH + H+ (R04065, EC 1.2.1.3). Catalysed by aldehyde dehydrogenase (NAD+): TX73_011105.
N-Methylhistamine <=> Methylimidazole acetaldehyde. N-Methylhistamine + H2O + Oxygen <=> Methylimidazole acetaldehyde + Ammonia + Hydrogen peroxide (R04674, EC 1.4.3.4). Catalysed by monoamine oxidase: TX73_002125.
Nicotinamide-beta-riboside <=> Nicotinamide D-ribonucleotide. Nicotinamide D-ribonucleotide + H2O <=> Nicotinamide-beta-riboside + Orthophosphate (R02323, EC 3.1.3.5). Catalysed by 5'-nucleotidase: TX73_004920; 5'/3'-nucleotidase: surE.
Nicotinamide D-ribonucleotide <=> NAD+. NAD+ + H2O <=> AMP + Nicotinamide D-ribonucleotide (R00103, EC 3.6.1.22, 3.6.1.9). Catalysed by NAD+ diphosphatase: nudC; nucleoside triphosphate diphosphatase: mazG.
Nicotinamide D-ribonucleotide <=> NAD+. ATP + Nicotinamide D-ribonucleotide <=> Diphosphate + NAD+ (R00137, EC 2.7.7.18). Catalysed by nicotinate-nucleotide adenylyltransferase: TX73_000860.
Nicotinamide D-ribonucleotide <=> Nicotinate D-ribonucleotide. Nicotinamide D-ribonucleotide + H2O <=> Nicotinate D-ribonucleotide + Ammonia (R02322, EC 3.5.1.42). Catalysed by nicotinamide-nucleotide amidase: TX73_013400.
2-Dehydro-3-deoxy-L-rhamnonate <=> 2,4-Diketo-3-deoxy-L-fuconate. 2-Dehydro-3-deoxy-L-rhamnonate + NAD+ <=> 2,4-Diketo-3-deoxy-L-fuconate + NADH + H+ (R11339, EC 1.1.1.401). Catalysed by 2-dehydro-3-deoxy-L-rhamnonate dehydrogenase (NAD+): TX73_017980.
2,4-Diketo-3-deoxy-L-fuconate <=> (S)-Lactate. 2,4-Diketo-3-deoxy-L-fuconate + H2O <=> (S)-Lactate + Pyruvate (R10691, EC 3.7.1.26). Catalysed by 2,4-didehydro-3-deoxy-L-rhamnonate hydrolase: TX73_022935.
Deoxycytidine <=> Deoxyuridine. Deoxycytidine + H2O <=> Deoxyuridine + Ammonia (R02485, EC 3.5.4.5). Catalysed by cytidine deaminase: TX73_005660.
Deoxyuridine <=> dUMP. dUMP + H2O <=> Deoxyuridine + Orthophosphate (R02102, EC 3.1.3.5, 3.1.3.89). Catalysed by 5'-nucleotidase: TX73_004920; 5'/3'-nucleotidase: surE; 5'-nucleotidase: TX73_005475.
Deoxyuridine <=> Uracil. Deoxyuridine + Orthophosphate <=> Uracil + 2-Deoxy-D-ribose 1-phosphate (R02484, EC 2.4.2.4). Catalysed by thymidine phosphorylase: TX73_021495.
(R)-S-Lactoylglutathione <=> Methylglyoxal. (R)-S-Lactoylglutathione <=> Glutathione + Methylglyoxal (R02530, EC 4.4.1.5). Catalysed by lactoylglutathione lyase: TX73_007070, TX73_013030.
beta-D-Fructose 6-phosphate <=> alpha-D-Glucose 6-phosphate. alpha-D-Glucose 6-phosphate <=> beta-D-Fructose 6-phosphate (R02740, EC 5.3.1.9). Catalysed by transaldolase / glucose-6-phosphate isomerase: TX73_018835.
3-Oxoacyl-[acyl-carrier protein] <=> (3R)-3-Hydroxyacyl-[acyl-carrier protein]. (3R)-3-Hydroxyacyl-[acyl-carrier protein] + NADP+ <=> 3-Oxoacyl-[acyl-carrier protein] + NADPH + H+ (R02767, EC 1.1.1.100). Catalysed by 3-oxoacyl-[acyl-carrier protein] reductase: TX73_004610, TX73_004615, TX73_008650, TX73_011140, fabG, TX73_017080, TX73_023875, TX73_024180.
(3R)-3-Hydroxyacyl-[acyl-carrier protein] <=> trans-2,3-Dehydroacyl-[acyl-carrier protein]. (3R)-3-Hydroxyacyl-[acyl-carrier protein] <=> trans-2,3-Dehydroacyl-[acyl-carrier protein] + H2O (R10208, EC 4.2.1.59). Catalysed by 3-hydroxyacyl-[acyl-carrier protein] dehydratase / trans-2-decenoyl-[acyl-carrier protein] isomerase: fabA; 3-hydroxyacyl-[acyl-carrier-protein] dehydratase: TX73_010415, fabZ.
UDP-N-acetylmuramoyl-L-alanine <=> UDP-N-acetylmuramoyl-L-alanyl-D-glutamate. ATP + UDP-N-acetylmuramoyl-L-alanine + D-Glutamate <=> ADP + Orthophosphate + UDP-N-acetylmuramoyl-L-alanyl-D-glutamate (R02783, EC 6.3.2.9). Catalysed by UDP-N-acetylmuramoylalanine--D-glutamate ligase: murD (TX73_018305).
UDP-N-acetylmuramoyl-L-alanyl-gamma-D-glutamyl-L-lysine <=> UDPMurNAc(oyl-L-Ala-D-gamma-Glu-L-Lys-D-Ala-D-Ala). ATP + UDP-N-acetylmuramoyl-L-alanyl-gamma-D-glutamyl-L-lysine + D-Alanyl-D-alanine <=> ADP + Orthophosphate + UDPMurNAc(oyl-L-Ala-D-gamma-Glu-L-Lys-D-Ala-D-Ala) (R04573, EC 6.3.2.10). Catalysed by UDP-N-acetylmuramoyl-tripeptide--D-alanyl-D-alanine ligase: TX73_018315.
UDPMurNAc(oyl-L-Ala-D-gamma-Glu-L-Lys-D-Ala-D-Ala) <=> MurAc(oyl-L-Ala-D-gamma-Glu-L-Lys-D-Ala-D-Ala)-diphospho-undecaprenol. UDPMurNAc(oyl-L-Ala-D-gamma-Glu-L-Lys-D-Ala-D-Ala) + di-trans,poly-cis-Undecaprenyl phosphate <=> UMP + MurAc(oyl-L-Ala-D-gamma-Glu-L-Lys-D-Ala-D-Ala)-diphospho-undecaprenol (R05629, EC 2.7.8.13). Catalysed by phospho-N-acetylmuramoyl-pentapeptide-transferase: mraY.
MurAc(oyl-L-Ala-D-gamma-Glu-L-Lys-D-Ala-D-Ala)-diphospho-undecaprenol <=> Undecaprenyl-diphospho-N-acetylmuramoyl-(N-acetylglucosamine)-L-alanyl-gamma-D-glutamyl-L-lysyl-D-alanyl-D-alanine. MurAc(oyl-L-Ala-D-gamma-Glu-L-Lys-D-Ala-D-Ala)-diphospho-undecaprenol + UDP-N-acetyl-alpha-D-glucosamine <=> Undecaprenyl-diphospho-N-acetylmuramoyl-(N-acetylglucosamine)-L-alanyl-gamma-D-glutamyl-L-lysyl-D-alanyl-D-alanine + UDP (R05662, EC 2.4.1.227). Catalysed by UDP-N-acetylglucosamine--N-acetylmuramyl-(pentapeptide) pyrophosphoryl-undecaprenol N-acetylglucosamine transferase: murG.
XTP <=> Xanthosine 5'-phosphate. XTP + H2O <=> Xanthosine 5'-phosphate + Diphosphate (R02720, EC 3.6.1.66). Catalysed by XTP/dITP diphosphohydrolase: rdgB.
5-Hydroxyindoleacetaldehyde <=> Serotonin. Serotonin + H2O + Oxygen <=> 5-Hydroxyindoleacetaldehyde + Ammonia + Hydrogen peroxide (R02908, EC 1.4.3.4). Catalysed by monoamine oxidase: TX73_002125.
Pantetheine <=> Pantetheine 4'-phosphate. ATP + Pantetheine <=> ADP + Pantetheine 4'-phosphate (R02971, EC 2.7.1.33). Catalysed by type I pantothenate kinase: coaA.
Reduced coenzyme F420 <=> Coenzyme F420. Coenzyme F420 + Hydrogen <=> Reduced coenzyme F420 (R03025, EC 1.12.98.1). Catalysed by coenzyme F420 hydrogenase subunit beta: TX73_007715.
UDP-N-acetylmuramoyl-L-alanine <=> UDP-N-acetylmuramate. ATP + UDP-N-acetylmuramate + L-Alanine <=> ADP + Orthophosphate + UDP-N-acetylmuramoyl-L-alanine (R03193, EC 6.3.2.8). Catalysed by UDP-N-acetylmuramate--alanine ligase: murC (TX73_018290).
4-Trimethylammoniobutanal <=> 4-Trimethylammoniobutanoate. 4-Trimethylammoniobutanal + NAD+ + H2O <=> 4-Trimethylammoniobutanoate + NADH + H+ (R03283, EC 1.2.1.3). Catalysed by aldehyde dehydrogenase (NAD+): TX73_011105.
(R)-3-(4-Hydroxyphenyl)lactate <=> 3-(4-Hydroxyphenyl)pyruvate. (R)-3-(4-Hydroxyphenyl)lactate + NAD+ <=> 3-(4-Hydroxyphenyl)pyruvate + NADH + H+ (R03337, EC 1.1.1.237). Catalysed by hydroxycarboxylate dehydrogenase B: TX73_019450.
(R)-3-(4-Hydroxyphenyl)lactate <=> 3-(4-Hydroxyphenyl)pyruvate. (R)-3-(4-Hydroxyphenyl)lactate + NADP+ <=> 3-(4-Hydroxyphenyl)pyruvate + NADPH + H+ (R03339, EC 1.1.1.237). Catalysed by hydroxycarboxylate dehydrogenase B: TX73_019450.
2-Carboxy-2,5-dihydro-5-oxofuran-2-acetate <=> 2-Oxo-2,3-dihydrofuran-5-acetate. 2-Carboxy-2,5-dihydro-5-oxofuran-2-acetate <=> 2-Oxo-2,3-dihydrofuran-5-acetate + CO2 (R03470, EC 4.1.1.44). Catalysed by 4-carboxymuconolactone decarboxylase: TX73_024630, TX73_024945.
2',3'-Cyclic AMP <=> 3'-AMP. 2',3'-Cyclic AMP + H2O <=> 3'-AMP (R03537, EC 3.1.4.16). Catalysed by 2',3'-cyclic-nucleotide 2'-phosphodiesterase: TX73_023115.
3'-AMP <=> Adenosine. 3'-AMP + H2O <=> Adenosine + Orthophosphate (R01562, EC 3.1.3.6). Catalysed by 5'/3'-nucleotidase: surE.
2',3'-Cyclic UMP <=> 3'-UMP. 2',3'-Cyclic UMP + H2O <=> 3'-UMP (R03538, EC 3.1.4.16). Catalysed by 2',3'-cyclic-nucleotide 2'-phosphodiesterase: TX73_023115.
3'-UMP <=> Uridine. 3'-UMP + H2O <=> Uridine + Orthophosphate (R01877, EC 3.1.3.6). Catalysed by 5'/3'-nucleotidase: surE.
Cyanate <=> Carbamate. Cyanate + H+ + HCO3- <=> CO2 + Carbamate (R03546, EC 4.2.1.104). Catalysed by cyanate lyase: cynS (TX73_010900).
Carbamate <=> Carbamoyl phosphate. ATP + Carbamate <=> ADP + Carbamoyl phosphate (R01395, EC 6.3.5.5). Catalysed by carbamoyl-phosphate synthase large subunit: carB; carbamoyl-phosphate synthase small subunit: carA.
L-Selenocysteine <=> L-Alanine + Hydrogen selenide. L-Selenocysteine + Reduced acceptor <=> Hydrogen selenide + L-Alanine + Acceptor (R03599, EC 4.4.1.16). Catalysed by cysteine desulfurase / selenocysteine lyase: TX73_007310, TX73_012755.
Glutaminyl-tRNA <=> L-Glutamine. ATP + L-Glutamine + tRNA(Gln) <=> AMP + Diphosphate + Glutaminyl-tRNA (R03652, EC 6.1.1.18). Catalysed by glutaminyl-tRNA synthetase: TX73_015055.
Aminoacetone <=> Methylglyoxal. Aminoacetone + H2O + Oxygen <=> Methylglyoxal + Ammonia + Hydrogen peroxide (R02529, EC 1.4.3.4). Catalysed by monoamine oxidase: TX73_002125.
Phylloquinone <=> Phylloquinol. Phylloquinone + NADH + H+ <=> Phylloquinol + NAD+ (R03816, EC 1.6.5.2). Catalysed by NAD(P)H dehydrogenase (quinone): TX73_024660; NAD(P)H dehydrogenase (quinone): wrbA; NAD(P)H dehydrogenase (quinone): TX73_013995.
Glutaminyl-tRNA <=> L-Glutamyl-tRNA(Gln). Glutaminyl-tRNA + L-Glutamate + Orthophosphate + ADP <=> L-Glutamyl-tRNA(Gln) + L-Glutamine + ATP + H2O (R03905, EC 6.3.5.7). Catalysed by aspartyl-tRNA(Asn)/glutamyl-tRNA(Gln) amidotransferase subunit A: TX73_003905, TX73_007195, TX73_009145, gatA (TX73_016070); aspartyl-tRNA(Asn)/glutamyl-tRNA(Gln) amidotransferase subunit B: gatB (TX73_016055); aspartyl-tRNA(Asn)/glutamyl-tRNA(Gln) amidotransferase subunit C: gatC (TX73_016090).
2',3'-Cyclic CMP <=> 3'-CMP. 2',3'-Cyclic CMP + H2O <=> 3'-CMP (R03929, EC 3.1.4.16). Catalysed by 2',3'-cyclic-nucleotide 2'-phosphodiesterase: TX73_023115.
3'-CMP <=> Cytidine. 3'-CMP + H2O <=> Cytidine + Orthophosphate (R02370, EC 3.1.3.6). Catalysed by 5'/3'-nucleotidase: surE.
2-Hydroxyglutarate <=> 2-Hydroxyglutaryl-CoA. Acetyl-CoA + 2-Hydroxyglutarate <=> Acetate + 2-Hydroxyglutaryl-CoA (R04000, EC 2.8.3.12). Catalysed by glutaconate CoA-transferase, subunit A: TX73_005290, TX73_024150; glutaconate CoA-transferase, subunit B: TX73_005295, TX73_011980, TX73_024155.
3-Hydroxyisovaleryl-CoA <=> 3-Methylcrotonyl-CoA. 3-Hydroxyisovaleryl-CoA <=> 3-Methylcrotonyl-CoA + H2O (R04137, EC 4.2.1.17). Catalysed by enoyl-CoA hydratase: TX73_009315; 3-hydroxyacyl-CoA dehydrogenase / enoyl-CoA hydratase / 3-hydroxybutyryl-CoA epimerase: TX73_004220.
(2S,3S)-3-Hydroxy-2-methylbutanoyl-CoA <=> 2-Methylacetoacetyl-CoA. (2S,3S)-3-Hydroxy-2-methylbutanoyl-CoA + NAD+ <=> 2-Methylacetoacetyl-CoA + NADH + H+ (R04203, EC 1.1.1.35). Catalysed by 3-hydroxyacyl-CoA dehydrogenase / enoyl-CoA hydratase / 3-hydroxybutyryl-CoA epimerase: TX73_004220.
(2S,3S)-3-Hydroxy-2-methylbutanoyl-CoA <=> 2-Methylbut-2-enoyl-CoA. (2S,3S)-3-Hydroxy-2-methylbutanoyl-CoA <=> 2-Methylbut-2-enoyl-CoA + H2O (R04204, EC 4.2.1.17). Catalysed by enoyl-CoA hydratase: TX73_009315; 3-hydroxyacyl-CoA dehydrogenase / enoyl-CoA hydratase / 3-hydroxybutyryl-CoA epimerase: TX73_004220.
2-Methylbut-2-enoyl-CoA <=> (S)-2-Methylbutanoyl-CoA. (S)-2-Methylbutanoyl-CoA + Acceptor <=> 2-Methylbut-2-enoyl-CoA + Reduced acceptor (R03172, EC 1.3.8.1, 1.3.8.7). Catalysed by butyryl-CoA dehydrogenase: TX73_011920; acyl-CoA dehydrogenase: TX73_002490, TX73_002495, TX73_003825, TX73_004025, TX73_005120, TX73_006345, TX73_008280, TX73_008790, TX73_008795, TX73_008800, TX73_009060, TX73_011025, TX73_017005, TX73_020735, TX73_023655, TX73_023885, TX73_024935, TX73_024940.
2-Hydroxy-2-hydropyrone-4,6-dicarboxylate <=> 2-Pyrone-4,6-dicarboxylate. 2-Hydroxy-2-hydropyrone-4,6-dicarboxylate + NAD+ <=> 2-Pyrone-4,6-dicarboxylate + NADH + H+ (R04278, EC 1.1.1.312). Catalysed by 2-hydroxy-4-carboxymuconate semialdehyde hemiacetal dehydrogenase: TX73_024435.
2-Pyrone-4,6-dicarboxylate <=> (1E)-4-Oxobut-1-ene-1,2,4-tricarboxylate. 2-Pyrone-4,6-dicarboxylate + H2O <=> (1E)-4-Oxobut-1-ene-1,2,4-tricarboxylate (R04277, EC 3.1.1.57). Catalysed by 2-pyrone-4,6-dicarboxylate lactonase: TX73_024420.
(1E)-4-Oxobut-1-ene-1,2,4-tricarboxylate <=> (1E,3E)-4-Hydroxybuta-1,3-diene-1,2,4-tricarboxylate (R07839, EC 5.3.2.8). Catalysed by 4-oxalomesaconate tautomerase: TX73_024400.
2-Hydroxy-2-hydropyrone-4,6-dicarboxylate <=> 2-Pyrone-4,6-dicarboxylate. 2-Hydroxy-2-hydropyrone-4,6-dicarboxylate + NADP+ <=> 2-Pyrone-4,6-dicarboxylate + NADPH + H+ (R04279, EC 1.1.1.312). Catalysed by 2-hydroxy-4-carboxymuconate semialdehyde hemiacetal dehydrogenase: TX73_024435.
4-Carboxy-4-hydroxy-2-oxoadipate <=> (1E)-4-Oxobut-1-ene-1,2,4-tricarboxylate. 4-Carboxy-4-hydroxy-2-oxoadipate <=> (1E)-4-Oxobut-1-ene-1,2,4-tricarboxylate + H2O (R04478, EC 4.2.1.83). Catalysed by 4-oxalmesaconate hydratase: TX73_024405.
3-(3-Hydroxyphenyl)propanoic acid <=> 3-(2,3-Dihydroxyphenyl)propanoate. 3-(3-Hydroxyphenyl)propanoic acid + Oxygen + NADH + H+ <=> 3-(2,3-Dihydroxyphenyl)propanoate + H2O + NAD+ (R06786, EC 1.14.13.127). Catalysed by 3-(3-hydroxy-phenyl)propionate hydroxylase: TX73_024300.
Phenylpropanoate <=> cis-3-(Carboxy-ethyl)-3,5-cyclo-hexadiene-1,2-diol. Phenylpropanoate + Oxygen + NADH + H+ <=> cis-3-(Carboxy-ethyl)-3,5-cyclo-hexadiene-1,2-diol + NAD+ (R06782, EC 1.14.12.19). Catalysed by 3-phenylpropionate/trans-cinnamate dioxygenase ferredoxin reductase component: TX73_019580.
5-Hydroxyindoleacetaldehyde <=> 5-Hydroxyindoleacetate. 5-Hydroxyindoleacetaldehyde + NAD+ + H2O <=> 5-Hydroxyindoleacetate + H+ + NADH (R04903, EC 1.2.1.3). Catalysed by aldehyde dehydrogenase (NAD+): TX73_011105.
5-Hydroxykynurenamine <=> 4,6-Dihydroxyquinoline. 5-Hydroxykynurenamine + H2O + Oxygen <=> 4,6-Dihydroxyquinoline + Ammonia + Hydrogen peroxide + H2O (R04908, EC 1.4.3.4). Catalysed by monoamine oxidase: TX73_002125.
5-Hydroxykynurenamine <=> 5-Hydroxykynurenine. 5-Hydroxykynurenamine + CO2 <=> 5-Hydroxykynurenine (R04909, EC 4.1.1.28). Catalysed by aromatic-L-amino-acid/L-tryptophan decarboxylase: TX73_023110.
Se-Methyl-L-selenocysteine <=> Methaneselenol. Se-Methyl-L-selenocysteine + H2O <=> Pyruvate + Ammonia + Methaneselenol (R09366, EC 4.4.1.1). Catalysed by cystathionine gamma-lyase: TX73_012185.
L-Selenocystathionine <=> Selenohomocysteine. L-Selenocystathionine + H2O <=> Selenohomocysteine + Ammonia + Pyruvate (R04941, EC 4.4.1.13). Catalysed by cysteine-S-conjugate beta-lyase: metC.
Selenohomocysteine <=> L-Selenomethionine. Selenohomocysteine + 5-Methyltetrahydropteroyltri-L-glutamate <=> L-Selenomethionine + Tetrahydropteroyltri-L-glutamate (R09365, EC 2.1.1.13, 2.1.1.14). Catalysed by 5-methyltetrahydrofolate--homocysteine methyltransferase: metH; 5-methyltetrahydropteroyltriglutamate--homocysteine methyltransferase: TX73_011255, metE.
L-Selenomethionine <=> Methaneselenol. L-Selenomethionine + H2O <=> Methaneselenol + Ammonia + 2-Oxobutanoate (R04770, EC 4.4.1.1, 4.4.1.11). Catalysed by cystathionine gamma-lyase: TX73_012185; methionine-gamma-lyase: megL.
L-Selenomethionine <=> Selenomethionyl-tRNA(Met). ATP + L-Selenomethionine + tRNA(Met) <=> AMP + Diphosphate + Selenomethionyl-tRNA(Met) (R04773, EC 6.1.1.10). Catalysed by methionyl-tRNA synthetase: metG (TX73_014385).
2',3'-Cyclic GMP <=> Guanosine 3'-phosphate. 2',3'-Cyclic GMP + H2O <=> Guanosine 3'-phosphate (R05135, EC 3.1.4.16). Catalysed by 2',3'-cyclic-nucleotide 2'-phosphodiesterase: TX73_023115.
Guanosine 3'-phosphate <=> Guanosine. Guanosine 3'-phosphate + H2O <=> Guanosine + Orthophosphate (R02148, EC 3.1.3.6). Catalysed by 5'/3'-nucleotidase: surE.
trans-3-Chloroacrylic acid <=> trans-3-Chloroallyl aldehyde. trans-3-Chloroallyl aldehyde + H2O <=> trans-3-Chloroacrylic acid + 2 H+ (R05237, EC 1.2.1.3). Catalysed by aldehyde dehydrogenase (NAD+): TX73_011105.
trans-3-Chloroallyl aldehyde <=> trans-3-Chloro-2-propene-1-ol. trans-3-Chloro-2-propene-1-ol + NAD+ <=> trans-3-Chloroallyl aldehyde + NADH + H+ (R05233, EC 1.1.1.1). Catalysed by alcohol dehydrogenase: TX73_010400; S-(hydroxymethyl)glutathione dehydrogenase / alcohol dehydrogenase: TX73_010080; alcohol dehydrogenase, propanol-preferring: TX73_001945, TX73_015865, TX73_018940; alcohol dehydrogenase: yiaY.
cis-3-Chloroacrylic acid <=> cis-3-Chloroallyl aldehyde. cis-3-Chloroallyl aldehyde + H2O <=> cis-3-Chloroacrylic acid + 2 H+ (R05238, EC 1.2.1.3). Catalysed by aldehyde dehydrogenase (NAD+): TX73_011105.
cis-3-Chloroallyl aldehyde <=> cis-3-Chloro-2-propene-1-ol. cis-3-Chloro-2-propene-1-ol + NAD+ <=> cis-3-Chloroallyl aldehyde + NADH + H+ (R05234, EC 1.1.1.1). Catalysed by alcohol dehydrogenase: TX73_010400; S-(hydroxymethyl)glutathione dehydrogenase / alcohol dehydrogenase: TX73_010080; alcohol dehydrogenase, propanol-preferring: TX73_001945, TX73_015865, TX73_018940; alcohol dehydrogenase: yiaY.
Chloroacetic acid <=> Chloroacetaldehyde. Chloroacetaldehyde + NAD+ + H2O <=> Chloroacetic acid + NADH + H+ (R05286, EC 1.2.1.3). Catalysed by aldehyde dehydrogenase (NAD+): TX73_011105.
Chloroacetic acid <=> Glycolate. Chloroacetic acid + H2O <=> Glycolate + Hydrochloric acid (R05287, EC 3.8.1.2, 3.8.1.3). Catalysed by 2-haloacid dehalogenase: TX73_012955, TX73_021765; haloacetate dehalogenase: TX73_005970.
2-Chloromaleylacetate <=> 2-Maleylacetate. 2-Chloromaleylacetate + NADH <=> 2-Maleylacetate + NAD+ + Cl- (R05355, EC 1.3.1.32). Catalysed by maleylacetate reductase: TX73_025060.
cis-2-Chloro-4-carboxymethylenebut-2-en-1,4-olide <=> 2-Chloromaleylacetate. cis-2-Chloro-4-carboxymethylenebut-2-en-1,4-olide + H2O <=> 2-Chloromaleylacetate (R05511, EC 3.1.1.45). Catalysed by carboxymethylenebutenolidase: TX73_006130, TX73_025110.
1-Carboxybiuret <=> Urea-1,3-dicarboxylate. 1-Carboxybiuret + H2O <=> Urea-1,3-dicarboxylate + Ammonia (R12333, EC 3.5.1.131). Catalysed by 1-carboxybiuret hydrolase: TX73_007545.
Biuret <=> Urea-1-carboxylate. Biuret + H2O <=> Urea-1-carboxylate + Ammonia (R05563, EC 3.5.1.84). Catalysed by biuret amidohydrolase: TX73_013670.
Cobalt-precorrin 3 <=> Cobalt-precorrin 4. Cobalt-precorrin 3 + S-Adenosyl-L-methionine <=> Cobalt-precorrin 4 + S-Adenosyl-L-homocysteine (R05809, EC 2.1.1.131). Catalysed by precorrin-3B C17-methyltransferase / cobalt-factor III methyltransferase: cobJ.
L-Allothreonine <=> Glycine. L-Allothreonine <=> Glycine + Acetaldehyde (R06171, EC 4.1.2.48). Catalysed by threonine aldolase: TX73_008155, TX73_012225.
(R,R)-Tartaric acid <=> 2-Hydroxy-3-oxosuccinate. (R,R)-Tartaric acid + NAD+ <=> 2-Hydroxy-3-oxosuccinate + NADH + H+ (R06180, EC 1.1.1.93). Catalysed by tartrate dehydrogenase/decarboxylase / D-malate dehydrogenase: TX73_008960.
4-Fluoromuconolactone <=> 2-Maleylacetate. 4-Fluoromuconolactone + H2O <=> 2-Maleylacetate + Hydrofluoric acid (R08121, EC 3.1.1.45). Catalysed by carboxymethylenebutenolidase: TX73_006130, TX73_025110.
Chlorophyll b <=> Chlorophyllide b. Chlorophyllide b + Phytyl diphosphate <=> Chlorophyll b + Diphosphate (R09067, EC 2.5.1.62). Catalysed by chlorophyll/bacteriochlorophyll a synthase: chlG.
Linamarin <=> Acetone cyanohydrin. Linamarin + H2O <=> Acetone cyanohydrin + beta-D-Glucose (R10040, EC 3.2.1.21). Catalysed by beta-glucosidase: TX73_008930.
Biotin sulfoxide <=> Biotin. Biotin sulfoxide + NADPH + H+ <=> Biotin + NADP+ + H2O (R10127, EC 1.-.-.-). Catalysed by biotin/methionine sulfoxide reductase: TX73_024160.
2-Dehydro-3-deoxy-L-fuconate <=> 2,4-Diketo-3-deoxy-L-fuconate. 2-Dehydro-3-deoxy-L-fuconate + NAD+ <=> 2,4-Diketo-3-deoxy-L-fuconate + NADH + H+ (R10690, EC 1.1.1.434). Catalysed by 2-dehydro-3-deoxy-L-fuconate 4-dehydrogenase: TX73_017975.
(S)-2-Aminobutanoate <=> 2-Oxobutanoate. (S)-2-Aminobutanoate + 2-Oxoglutarate <=> 2-Oxobutanoate + L-Glutamate (R10991, EC 2.6.1.42). Catalysed by branched-chain amino acid aminotransferase: TX73_022650, TX73_023855.
(S)-2-Aminobutanoate <=> gamma-L-Glutamyl-L-2-aminobutyrate. ATP + L-Glutamate + (S)-2-Aminobutanoate <=> ADP + Orthophosphate + gamma-L-Glutamyl-L-2-aminobutyrate (R10993, EC 6.3.2.2). Catalysed by glutamate---cysteine ligase: TX73_004240.
gamma-L-Glutamyl-L-2-aminobutyrate <=> Ophthalmate. ATP + gamma-L-Glutamyl-L-2-aminobutyrate + Glycine <=> ADP + Orthophosphate + Ophthalmate (R10994, EC 6.3.2.3). Catalysed by glutathione synthase: gshB.
H. pylori KDO2-lipid IVA <=> Stearoyl-KDO2-lipid IVA. Octadecanoyl-[acyl-carrier protein] + H. pylori KDO2-lipid IVA <=> Stearoyl-KDO2-lipid IVA + Acyl-carrier protein (R12193, EC 2.3.1.-). Catalysed by Kdo2-lipid IVA lauroyltransferase/acyltransferase: TX73_010395.
Acyl-[acyl-carrier protein] <=> Acyl phosphate. Acyl-[acyl-carrier protein] + Orthophosphate <=> Acyl phosphate + Acyl-carrier protein (R12240, EC 2.3.1.274). Catalysed by phosphate acyltransferase: plsX (TX73_014195).
Daidzin <=> Daidzein. Daidzin + H2O <=> Daidzein + beta-D-Glucose (R13051, EC 3.2.1.21). Catalysed by beta-glucosidase: TX73_008930.
Acyl-[acyl-carrier protein] + Malonyl-[acyl-carrier protein] <=> 3-Oxoacyl-[acyl-carrier protein] + CO2 + Acyl-carrier protein (R02768, EC 2.3.1.179, 2.3.1.41). Catalysed by 3-oxoacyl-[acyl-carrier-protein] synthase I: fabB; 3-oxoacyl-[acyl-carrier-protein] synthase II: TX73_010405, TX73_010410, fabF.
Magnesium protoporphyrin monomethyl ester + S-Adenosyl-L-methionine + H2O <=> 13(1)-Hydroxy-magnesium-protoporphyrin IX 13-monomethyl ester + 5'-Deoxyadenosine + L-Methionine (R06268, EC 1.21.98.3). Catalysed by anaerobic magnesium-protoporphyrin IX monomethyl ester cyclase: bchE (TX73_008575).
13(1)-Hydroxy-magnesium-protoporphyrin IX 13-monomethyl ester + S-Adenosyl-L-methionine <=> 13(1)-Oxo-magnesium-protoporphyrin IX 13-monomethyl ester + 5'-Deoxyadenosine + L-Methionine (R06269, EC 1.21.98.3). Catalysed by anaerobic magnesium-protoporphyrin IX monomethyl ester cyclase: bchE.
13(1)-Oxo-magnesium-protoporphyrin IX 13-monomethyl ester + S-Adenosyl-L-methionine <=> Divinylprotochlorophyllide + 5'-Deoxyadenosine + L-Methionine (R06270, EC 1.21.98.3). Catalysed by anaerobic magnesium-protoporphyrin IX monomethyl ester cyclase: bchE.

[Other genes on the map]
ccoN (TX73_000100): cytochrome-c oxidase, cbb3-type subunit I [K00404; EC 7.1.1.9]
ccoO (TX73_000095): cytochrome-c oxidase, cbb3-type subunit II [K00405]
ccoP (TX73_000085): cytochrome-c oxidase, cbb3-type subunit III [K00406]
TX73_000090: cbb3-type cytochrome c oxidase subunit 3 [K00407]
TX73_006125: cytochrome c1 [K00410]
petA (TX73_005225): ubiquinol-cytochrome c reductase iron-sulfur subunit [K00411; EC 7.1.1.8]
petA (TX73_006120): ubiquinol-cytochrome c reductase iron-sulfur subunit [K00411; EC 7.1.1.8]
TX73_004360: F0F1 ATP synthase subunit [K02108]
TX73_004345: ATP synthase subunit b 1 [K02109]
TX73_004350: F0F1 ATP synthase subunit [K02109]
TX73_004355: F0F1 ATP synthase subunit [K02110]
atpA (TX73_000925): F0F1 ATP synthase subunit alpha [K02111; EC 7.1.2.2, 7.2.2.1]
atpD (TX73_000915): F0F1 ATP synthase subunit beta [K02112; EC 7.1.2.2, 7.2.2.1]
TX73_000930: F0F1 ATP synthase subunit delta [K02113]
TX73_000910: F0F1 ATP synthase subunit epsilon [K02114]
TX73_000920: F0F1 ATP synthase subunit gamma [K02115]
TX73_004305: cytochrome c oxidase assembly protein [K02258]
ctaD (TX73_004290): cytochrome c oxidase subunit I [K02274; EC 7.1.1.9]
coxB (TX73_004285): cytochrome c oxidase subunit II [K02275; EC 7.1.1.9]
TX73_004310: cytochrome c oxidase subunit 3 [K02276; EC 7.1.1.9]
waaC (TX73_020670): lipopolysaccharide heptosyltransferase I [K02841; EC 2.4.99.23]
waaF (TX73_020655): lipopolysaccharide heptosyltransferase II [K02843; EC 2.4.99.24]
TX73_013095: glycosyltransferase family 4 protein [K02844; EC 2.4.1.-]
TX73_018325: penicillin-binding protein 2 [K03587; EC 3.4.16.4]
mtgA (TX73_002720): monofunctional biosynthetic peptidoglycan transglycosylase [K03814; EC 2.4.99.28]
TX73_018755: aromatic ring-hydroxylating dioxygenase subunit alpha [K03862; EC 1.14.13.82]
TX73_018765: PDR/VanB family oxidoreductase [K03863]
TX73_005675: NAD(P)/FAD-dependent oxidoreductase [K03885; EC 1.6.5.9]
TX73_002990: transglycosylase domain-containing protein [K05366; EC 2.4.99.28, 3.4.16.4]
TX73_009605: PBP1A family penicillin-binding protein [K05366; EC 2.4.99.28, 3.4.16.4]
TX73_012680: penicillin-binding protein 1A [K05366; EC 2.4.99.28, 3.4.16.4]
pbpC (TX73_013210): penicillin-binding protein 1C [K05367; EC 2.4.99.28]
TX73_014370: D-alanyl-D-alanine carboxypeptidase [K07258; EC 3.4.16.4]
TX73_016285: serine hydrolase [K07258; EC 3.4.16.4]
TX73_007895: c-type cytochrome [K08738]
TX73_019135: cytochrome c family protein [K08738]
TX73_004805: SCP2 sterol-binding domain-containing protein [K24843]

Name of this pathway: Metabolic pathways - Rhodopseudomonas palustris CGA009
KEGG pathway rpa01100

[Modules complete in this genome]
Valine/isoleucine biosynthesis, pyruvate => valine / 2-oxobutanoate => isoleucine (M00019)
Serine biosynthesis, glycerate-3P => serine (M00020)
Cysteine biosynthesis, serine => cysteine (M00021)
Shikimate pathway, phosphoenolpyruvate + erythrose-4P => chorismate (M00022)
Tryptophan biosynthesis, chorismate => tryptophan (M00023)
Tetrahydrofolate biosynthesis, GTP => THF (M00126)
Histidine biosynthesis, PRPP => histidine (M00026)
Ornithine biosynthesis, glutamate => ornithine (M00028)
Methionine degradation (M00035)
De novo purine biosynthesis, PRPP + glutamine => IMP (M00048)
Adenine ribonucleotide biosynthesis, IMP => ADP,ATP (M00049)
Guanine ribonucleotide biosynthesis, IMP => GDP,GTP (M00050)
Pyrimidine ribonucleotide biosynthesis, UMP => UDP/UTP,CDP/CTP (M00052)
Cytochrome c oxidase, cbb3-type (M00156)
Polyamine biosynthesis, arginine => ornithine => putrescine (M00134)
beta-Oxidation, acyl-CoA synthesis (M00086)
ADP-LDmanHep biosynthesis, sedoheptulose-7P => ADP-LDmanHep (M00064)
Cysteine biosynthesis, homocysteine + serine => cysteine (M00338)
NADH:quinone oxidoreductase, prokaryotes (M00144)
Succinate dehydrogenase, prokaryotes (M00149)
Citrate cycle, first carbon oxidation, oxaloacetate => 2-oxoglutarate (M00010)
Citrate cycle, second carbon oxidation, 2-oxoglutarate => oxaloacetate (M00011)
Glyoxylate cycle (M00012)
Glycolysis, core module involving three-carbon compounds (M00002)
Gluconeogenesis, oxaloacetate => fructose-6P (M00003)
Pentose phosphate pathway (Pentose phosphate cycle) (M00004)
PRPP biosynthesis, ribose-5P => PRPP (M00005)
Pentose phosphate pathway, oxidative phase, glucose-6P => ribulose-5P (M00006)
NAD biosynthesis, aspartate => quinolinate => NAD (M00115)
Glutathione biosynthesis, glutamate => glutathione (M00118)
Pentose phosphate pathway, non-oxidative phase, fructose-6P => ribose-5P (M00007)
Citrate cycle (TCA cycle, Krebs cycle) (M00009)
Proline biosynthesis, glutamate => proline (M00015)
Lysine biosynthesis, succinyl-DAP pathway, aspartate => lysine (M00016)
Threonine biosynthesis, aspartate => homoserine => threonine (M00018)
Coenzyme A biosynthesis, pantothenate => CoA (M00120)
Cobalamin biosynthesis, cobyrinate a,c-diamide => cobalamin (M00122)
Biotin biosynthesis, pimeloyl-ACP/CoA => biotin (M00123)
Lycopene biosynthesis, geranylgeranyl-PP => lycopene (M00097)
Propanoyl-CoA metabolism, propanoyl-CoA => succinyl-CoA (M00741)
Assimilatory sulfate reduction, sulfate => H2S (M00176)
Benzoate degradation, cyclohexanecarboxylic acid =>pimeloyl-CoA (M00540)
Cytochrome bc1 complex respiratory unit (M00151)
Cytochrome c oxidase, prokaryotes (M00155)
Glycine cleavage system (M00621)
Sulfur oxidation, SOX system, thiosulfate => sulfate (M00595)
Trehalose biosynthesis, D-glucose-1P => trehalose (M00565)
Isoleucine biosynthesis, threonine => 2-oxobutanoate => isoleucine (M00570)
F-type ATPase, prokaryotes and chloroplasts (M00157)
Phosphate acetyltransferase-acetate kinase pathway, acetyl-CoA => acetate (M00579)
Leucine biosynthesis, 2-oxoisovalerate => 2-oxoisocaproate (M00432)
Fatty acid biosynthesis, initiation (M00082)
Fatty acid biosynthesis, elongation (M00083)
CAM (Crassulacean acid metabolism), dark (M00168)
Pyruvate oxidation, pyruvate => acetyl-CoA (M00307)
beta-Oxidation (M00087)
Phosphatidylcholine (PC) biosynthesis, PE => PC (M00091)
Phosphatidylethanolamine (PE) biosynthesis, PA => PS => PE (M00093)
Reductive pentose phosphate cycle (Calvin cycle) (M00165)
CAM (Crassulacean acid metabolism), light (M00169)
Nitrogen fixation, nitrogen => ammonia (M00175)
Arginine biosynthesis, ornithine => arginine (M00844)
dTDP-L-Rha biosynthesis, Glc-1P => dTDP-L-Rha (M00793)
Glycogen biosynthesis, glucose-1P => glycogen/starch (M00854)
Lipoic acid biosynthesis, plants and bacteria, octanoyl-ACP => dihydrolipoyl-E2/H (M00881)
Molybdenum cofactor biosynthesis, GTP => molybdenum cofactor (M00880)
Proline degradation, proline => glutamate (M00970)
UDP-GlcNAc biosynthesis, prokaryotes, Fru-6P => UDP-GlcNAc (M00909)
UDP-MurNAc biosynthesis, Fru-6P => UDP-MurNAc (M00995)
PreQ1 biosynthesis, GTP => 7-Aminomethyl-7-deazaguanine (M00988)
Spirilloxanthin biosynthesis, bacteria, lycopene => spirilloxanthin (M01039)
UDP-GlcA/GalA biosynthesis, UDP-Glc => UDP-GlcA => UDP-GalA (M00999)
GDP-Man biosynthesis, Fru-6P => GDP-Man (M01000)
GDP-D-Rha biosynthesis, GDP-Man => GDP-D-Rha (M01018)

[Related pathways]
Glycolysis / Gluconeogenesis; Citrate cycle (TCA cycle); Pentose phosphate pathway; Pentose and glucuronate interconversions; Fructose and mannose metabolism; Galactose metabolism; Ascorbate and aldarate metabolism; Fatty acid biosynthesis; Fatty acid degradation; Ubiquinone and other terpenoid-quinone biosynthesis; Oxidative phosphorylation; Arginine biosynthesis; Purine metabolism; Pyrimidine metabolism; Alanine, aspartate and glutamate metabolism; Glycine, serine and threonine metabolism; Monobactam biosynthesis; Cysteine and methionine metabolism; Valine, leucine and isoleucine degradation; Valine, leucine and isoleucine biosynthesis; Lysine biosynthesis; Lysine degradation; Arginine and proline metabolism; Carbapenem biosynthesis; Histidine metabolism; Tyrosine metabolism; Phenylalanine metabolism; Chlorocyclohexane and chlorobenzene degradation; Benzoate degradation; Fluorobenzoate degradation; Tryptophan metabolism; Phenylalanine, tyrosine and tryptophan biosynthesis; Novobiocin biosynthesis; Phenazine biosynthesis; beta-Alanine metabolism; Taurine and hypotaurine metabolism; Phosphonate and phosphinate metabolism; Selenocompound metabolism; Cyanoamino acid metabolism; D-Amino acid metabolism; Glutathione metabolism; Starch and sucrose metabolism; Amino sugar and nucleotide sugar metabolism; Streptomycin biosynthesis; Polyketide sugar unit biosynthesis; Acarbose and validamycin biosynthesis; Lipopolysaccharide biosynthesis; O-Antigen nucleotide sugar biosynthesis; Exopolysaccharide biosynthesis; Peptidoglycan biosynthesis; Teichoic acid biosynthesis; Glycerolipid metabolism; Inositol phosphate metabolism; Glycerophospholipid metabolism; Pyruvate metabolism; Toluene degradation; Chloroalkane and chloroalkene degradation; Naphthalene degradation; Aminobenzoate degradation; Glyoxylate and dicarboxylate metabolism; Nitrotoluene degradation; Propanoate metabolism; Styrene degradation; Butanoate metabolism; C5-Branched dibasic acid metabolism; One carbon pool by folate; Methane metabolism; Carbon fixation by Calvin cycle; Other carbon fixation pathways; Thiamine metabolism; Riboflavin metabolism; Vitamin B6 metabolism; Nicotinate and nicotinamide metabolism; Pantothenate and CoA biosynthesis; Biotin metabolism; Lipoic acid metabolism; Folate biosynthesis; Atrazine degradation; Porphyrin metabolism; Terpenoid backbone biosynthesis; Carotenoid biosynthesis; Pinene, camphor and geraniol degradation; Sesquiterpenoid and triterpenoid biosynthesis; Nitrogen metabolism; Sulfur metabolism; Caprolactam degradation; Degradation of flavonoids; Biosynthesis of various plant secondary metabolites; Biosynthesis of unsaturated fatty acids; Biosynthesis of siderophore group nonribosomal peptides
